Result_Synechocystis_iJN678 (ankueken/SCC): Pentose phosphate pathway
Organism: Synechocystis sp. PCC 6803
18 reactions and 10 genes.

1. glucose 6-phosphate dehydrogenase (G6PDH2), EC 1.1.1.49
   D-Glucose 6-phosphate + NADP+ => H+ + NADPH + 6-phospho-D-glucono-1,5-lactone  (cytosol)
   Genes: slr1843

2. 6-phosphogluconolactonase (PGL), EC 3.1.1.31
   H2O + 6-phospho-D-glucono-1,5-lactone => H+ + 6-Phospho-D-gluconate  (cytosol)
   Genes: sll1479

3. phosphogluconate dehydrogenase (GND), EC 1.1.1.44
   NADP+ + 6-Phospho-D-gluconate => CO2 + NADPH + D-Ribulose 5-phosphate  (cytosol)
   Genes: sll0329

4. ribulose 5-phosphate 3-epimerase (RPE), EC 5.1.3.1
   D-Ribulose 5-phosphate => D-Xylulose 5-phosphate  (cytosol)
   Genes: sll0807

5. ribulose 5-phosphate 3-epimerase (RPE_rev), EC 5.1.3.1
   D-Xylulose 5-phosphate => D-Ribulose 5-phosphate  (cytosol)
   Genes: sll0807

6. ribose-5-phosphate isomerase (RPI_rev), EC 5.3.1.6
   D-Ribulose 5-phosphate => alpha-D-Ribose 5-phosphate  (cytosol)
   Genes: slr0194 or ssl2153

7. phosphopentomutase (PPM_rev), EC 5.4.2.7
   alpha-D-Ribose 5-phosphate => alpha-D-Ribose 1-phosphate  (cytosol)
   Genes: sll1758

8. phosphopentomutase (PPM), EC 5.4.2.7
   alpha-D-Ribose 1-phosphate => alpha-D-Ribose 5-phosphate  (cytosol)
   Genes: sll1758

9. phosphoribosylpyrophosphate synthetase (PRPPS), EC 2.7.6.1
   ATP + alpha-D-Ribose 5-phosphate => H+ + AMP + 5-Phospho-alpha-D-ribose 1-diphosphate  (cytosol)
   Genes: sll0469

10. phosphoribosylpyrophosphate synthetase (PRPPS_rev), EC 2.7.6.1
   H+ + AMP + 5-Phospho-alpha-D-ribose 1-diphosphate => ATP + alpha-D-Ribose 5-phosphate  (cytosol)
   Genes: sll0469

11. ribose-5-phosphate isomerase (RPI), EC 5.3.1.6
   alpha-D-Ribose 5-phosphate => D-Ribulose 5-phosphate  (cytosol)
   Genes: slr0194 or ssl2153

12. transketolase (TKT1), EC 2.2.1.1
   alpha-D-Ribose 5-phosphate + D-Xylulose 5-phosphate => Glyceraldehyde 3-phosphate + Sedoheptulose 7-phosphate  (cytosol)
   Genes: sll1070

13. transaldolase (TALA), EC 2.2.1.2
   Glyceraldehyde 3-phosphate + Sedoheptulose 7-phosphate => D-Erythrose 4-phosphate + D-Fructose 6-phosphate  (cytosol)
   Genes: slr1793

14. transaldolase (TALA_rev), EC 2.2.1.2
   D-Erythrose 4-phosphate + D-Fructose 6-phosphate => Glyceraldehyde 3-phosphate + Sedoheptulose 7-phosphate  (cytosol)
   Genes: slr1793

15. transketolase (TKT1_rev), EC 2.2.1.1
   Glyceraldehyde 3-phosphate + Sedoheptulose 7-phosphate => alpha-D-Ribose 5-phosphate + D-Xylulose 5-phosphate  (cytosol)
   Genes: sll1070

16. transketolase(2) (TKT2), EC 2.2.1.1
   D-Erythrose 4-phosphate + D-Xylulose 5-phosphate => Glyceraldehyde 3-phosphate + D-Fructose 6-phosphate  (cytosol)
   Genes: sll1070

17. transketolase(2) (TKT2_rev), EC 2.2.1.1
   Glyceraldehyde 3-phosphate + D-Fructose 6-phosphate => D-Erythrose 4-phosphate + D-Xylulose 5-phosphate  (cytosol)
   Genes: sll1070

18. ribokinase (RBK), EC 2.7.1.15
   ATP + D-Ribose => ADP + H+ + alpha-D-Ribose 5-phosphate  (cytosol)